# Metabolic pathways - Pseudomonas putida H8234 (part 9 of 10)
KEGG pathway pput01100
Organism: Pseudomonas putida H8234 (Prokaryotes > Bacteria > other Gammaproteobacteria > Pseudomonas)
Derived from the reference map by orthology, which does not show that the pathway is active here.

[Further reactions]
Pyridoxal phosphate <=> Pyridoxamine phosphate. Pyridoxamine phosphate + H2O + Oxygen <=> Pyridoxal phosphate + Ammonia + Hydrogen peroxide (R00277, EC 1.4.3.5). Catalysed by pyridoxamine 5'-phosphate oxidase: L483_25790.
Pyridoxamine phosphate <=> Pyridoxamine. ATP + Pyridoxamine <=> ADP + Pyridoxamine phosphate (R02493, EC 2.7.1.35). Catalysed by pyridoxine kinase: L483_31925.
D-Glucono-1,5-lactone <=> beta-D-Glucose. beta-D-Glucose + NAD+ <=> D-Glucono-1,5-lactone + NADH + H+ (R01520, EC 1.1.1.47). Catalysed by glucose 1-dehydrogenase: L483_22820.
D-Glucono-1,5-lactone <=> beta-D-Glucose. beta-D-Glucose + NADP+ <=> D-Glucono-1,5-lactone + NADPH + H+ (R01521, EC 1.1.1.47). Catalysed by glucose 1-dehydrogenase: L483_22820.
D-Glucono-1,5-lactone <=> D-Glucose. D-Glucose + Ubiquinone <=> D-Glucono-1,5-lactone + Ubiquinol (R06620, EC 1.1.5.2). Catalysed by quinoprotein glucose dehydrogenase: L483_26210.
D-Gluconic acid <=> 6-Phospho-D-gluconate. ATP + D-Gluconic acid <=> ADP + 6-Phospho-D-gluconate (R01737, EC 2.7.1.12). Catalysed by gluconokinase: L483_13575.
O-Phospho-L-serine <=> L-Cysteine. O-Phospho-L-serine + Hydrogen sulfide <=> L-Cysteine + Orthophosphate (R07274, EC 2.5.1.47). Catalysed by cysteine synthase: L483_24950.
Thiamine <=> 5-(2-Hydroxyethyl)-4-methylthiazole + 4-Amino-5-hydroxymethyl-2-methylpyrimidine. Thiamine + H2O <=> 4-Amino-5-hydroxymethyl-2-methylpyrimidine + 5-(2-Hydroxyethyl)-4-methylthiazole + H+ (R02133, EC 3.5.99.2). Catalysed by thiaminase (transcriptional activator TenA): L483_17545, L483_17550.
4-Amino-5-aminomethyl-2-methylpyrimidine <=> 4-Amino-5-hydroxymethyl-2-methylpyrimidine. 4-Amino-5-aminomethyl-2-methylpyrimidine + H2O <=> 4-Amino-5-hydroxymethyl-2-methylpyrimidine + Ammonia (R09993, EC 3.5.99.2). Catalysed by thiaminase (transcriptional activator TenA): L483_17545, L483_17550.
Tryptamine <=> Indole-3-acetaldehyde. Tryptamine + H2O + Oxygen <=> Indole-3-acetaldehyde + Ammonia + Hydrogen peroxide (R02173, EC 1.4.3.4). Catalysed by monoamine oxidase: L483_20065, L483_30065.
Androstenedione <=> Androsta-1,4-diene-3,17-dione. Androstenedione + Acceptor <=> Androsta-1,4-diene-3,17-dione + Reduced acceptor (R09884, EC 1.3.99.4). Catalysed by 3-oxosteroid 1-dehydrogenase: L483_14095.
Androsta-1,4-diene-3,17-dione <=> 9alpha-Hydroxyandrosta-1,4-diene-3,17-dione. Androsta-1,4-diene-3,17-dione + 2 Reduced ferredoxin + 2 H+ + Oxygen <=> 9alpha-Hydroxyandrosta-1,4-diene-3,17-dione + 2 Oxidized ferredoxin + H2O (R09860, EC 1.14.15.30). Catalysed by 3-ketosteroid 9alpha-monooxygenase subunit A: L483_14320; 3-ketosteroid 9alpha-monooxygenase subunit B: L483_14105.
3-Hydroxy-9,10-secoandrosta-1,3,5(10)-triene-9,17-dione <=> 3,4-Dihydroxy-9,10-secoandrosta-1,3,5(10)-triene-9,17-dione. 3-Hydroxy-9,10-secoandrosta-1,3,5(10)-triene-9,17-dione + Reduced FMN + Oxygen <=> 3,4-Dihydroxy-9,10-secoandrosta-1,3,5(10)-triene-9,17-dione + FMN + H2O (R09819, EC 1.14.14.12). Catalysed by 3-hydroxy-9,10-secoandrosta-1,3,5(10)-triene-9,17-dione monooxygenase: L483_14090; 3-hydroxy-9,10-secoandrosta-1,3,5(10)-triene-9,17-dione monooxygenase reductase component: L483_14075.
3,4-Dihydroxy-9,10-secoandrosta-1,3,5(10)-triene-9,17-dione <=> 3-Hydroxy-5,9,17-trioxo-4,5:9,10-disecoandrosta-1(10),2-dien-4-oate. 3,4-Dihydroxy-9,10-secoandrosta-1,3,5(10)-triene-9,17-dione + Oxygen <=> 3-Hydroxy-5,9,17-trioxo-4,5:9,10-disecoandrosta-1(10),2-dien-4-oate (R04597, EC 1.13.11.25). Catalysed by 3,4-dihydroxy-9,10-secoandrosta-1,3,5(10)-triene-9,17-dione 4,5-dioxygenase: L483_14230.
3-Hydroxy-5,9,17-trioxo-4,5:9,10-disecoandrosta-1(10),2-dien-4-oate <=> 3-[(3aS,4S,7aS)-7a-Methyl-1,5-dioxo-octahydro-1H-inden-4-yl]propanoate. 3-Hydroxy-5,9,17-trioxo-4,5:9,10-disecoandrosta-1(10),2-dien-4-oate + H2O <=> 3-[(3aS,4S,7aS)-7a-Methyl-1,5-dioxo-octahydro-1H-inden-4-yl]propanoate + (2Z,4Z)-2-Hydroxyhexa-2,4-dienoate (R09883, EC 3.7.1.17). Catalysed by 4,5:9,10-diseco-3-hydroxy-5,9,17-trioxoandrosta-1(10),2-diene-4-oate hydrolase: L483_14175.
3-[(3aS,4S,7aS)-7a-Methyl-1,5-dioxo-octahydro-1H-inden-4-yl]propanoate <=> 3-[(3aS,4S,7aS)-7a-Methyl-1,5-dioxo-octahydro-1H-inden-4-yl]propanoyl-CoA. ATP + 3-[(3aS,4S,7aS)-7a-Methyl-1,5-dioxo-octahydro-1H-inden-4-yl]propanoate + CoA <=> AMP + Diphosphate + 3-[(3aS,4S,7aS)-7a-Methyl-1,5-dioxo-octahydro-1H-inden-4-yl]propanoyl-CoA (R10769, EC 6.2.1.41). Catalysed by HIP---CoA ligase: L483_14110.
Thymine <=> Thymidine. Thymidine + Orthophosphate <=> Thymine + 2-Deoxy-D-ribose 1-phosphate (R01570, EC 2.4.2.2). Catalysed by purine/pyrimidine-nucleoside phosphorylase: L483_23570.
dTTP <=> dTMP. dTTP + H2O <=> dTMP + Diphosphate (R11323, EC 3.6.1.9, 3.6.1.-). Catalysed by nucleoside triphosphate diphosphatase: L483_05855; nucleoside triphosphate pyrophosphatase: L483_04555.
dTMP <=> Thymine. dTMP + H2O <=> Thymine + 2-Deoxy-D-ribose 1-phosphate (R12956, EC 3.2.2.10). Catalysed by pyrimidine/purine-5'-nucleotide nucleosidase: L483_19220.
Thymidine <=> dTMP. dTMP + H2O <=> Thymidine + Orthophosphate (R01569, EC 3.1.3.5). Catalysed by 5'-nucleotidase: L483_20010, L483_26370; 5'/3'-nucleotidase: L483_05680.
7,8-Diaminononanoate <=> 8-Amino-7-(carboxyamino)nonanoate. 7,8-Diaminononanoate + CO2 <=> 8-Amino-7-(carboxyamino)nonanoate (R12933, EC 6.3.3.3). Catalysed by dethiobiotin synthetase: L483_01870.
3-Hydroxypimeloyl-CoA <=> 3-Oxopimeloyl-CoA. 3-Hydroxypimeloyl-CoA + NAD+ <=> 3-Oxopimeloyl-CoA + NADH + H+ (R05305, EC 1.1.1.35). Catalysed by 3-hydroxyacyl-CoA dehydrogenase / enoyl-CoA hydratase / 3-hydroxybutyryl-CoA epimerase / enoyl-CoA isomerase: fadB.
3-Oxopimeloyl-CoA <=> Glutaryl-CoA. 3-Oxopimeloyl-CoA + CoA <=> Glutaryl-CoA + Acetyl-CoA (R05586, EC 2.3.1.16). Catalysed by acetyl-CoA acyltransferase: L483_09035, L483_14270, L483_14290, fadA.
Biotin <=> Biotinyl-5'-AMP. ATP + Biotin <=> Diphosphate + Biotinyl-5'-AMP (R01074, EC 6.3.4.15). Catalysed by BirA family transcriptional regulator, biotin operon repressor / biotin---[acetyl-CoA-carboxylase] ligase: L483_02235.
Biotinyl-5'-AMP <=> Holo-[carboxylase]. Biotinyl-5'-AMP + Apo-[carboxylase] <=> AMP + Holo-[carboxylase] (R05145, EC 6.3.4.15). Catalysed by BirA family transcriptional regulator, biotin operon repressor / biotin---[acetyl-CoA-carboxylase] ligase: L483_02235.
(S)-Allantoin <=> (R)(-)-Allantoin (R03925, EC 5.1.99.3). Catalysed by allantoin racemase: L483_23865.
(S)-Ureidoglycine <=> (S)-Ureidoglycolate. (S)-Ureidoglycine + H2O <=> (S)-Ureidoglycolate + Ammonia (R05554, EC 3.5.3.26). Catalysed by (S)-ureidoglycine aminohydrolase: L483_18490.
(S)-Ureidoglycolate <=> Urea. (S)-Ureidoglycolate <=> Glyoxylate + Urea (R00776, EC 4.3.2.3). Catalysed by ureidoglycolate lyase: L483_23755.
Urea <=> Urea-1-carboxylate. ATP + Urea + HCO3- <=> ADP + Orthophosphate + Urea-1-carboxylate (R00774, EC 6.3.4.6). Catalysed by urea/guanidine carboxylase: L483_12785.
Urea <=> HCO3-. Urea + 2 H2O <=> HCO3- + 2 Ammonia (R13420, EC 3.5.1.5). Catalysed by urease subunit alpha: ureC (L483_12140); urease subunit beta: ureB (L483_12135); urease subunit gamma: ureA (L483_12130).
HCO3- <=> CO2. HCO3- + H+ <=> CO2 + H2O (R10092, EC 4.2.1.1). Catalysed by carbonic anhydrase: L483_00135; carbonic anhydrase: L483_13780.
alpha-Maltose 1-phosphate <=> Amylose. alpha-Maltose 1-phosphate + Amylose(n) <=> Orthophosphate + Amylose(n+2) (R09994, EC 2.4.99.16). Catalysed by starch synthase (maltosyl-transferring): L483_22670.
Starch <=> Dextrin. Starch <=> Dextrin + Maltose (R02112, EC 3.2.1.1). Catalysed by maltose alpha-D-glucosyltransferase / alpha-amylase: L483_22665.
Maltodextrin <=> Maltose. Maltodextrin + H2O <=> Maltose (R11262, EC 3.2.1.1). Catalysed by maltose alpha-D-glucosyltransferase / alpha-amylase: L483_22665.
Maltose <=> alpha,alpha-Trehalose (R01557, EC 5.4.99.16). Catalysed by maltose alpha-D-glucosyltransferase / alpha-amylase: L483_22665.
Maltose <=> D-Glucose. Amylose + n D-Glucose <=> n Maltose (R05196, EC 2.4.1.25). Catalysed by 4-alpha-glucanotransferase: L483_22630.
Tetrahydrobiopterin <=> 4a-Hydroxytetrahydrobiopterin. L-Phenylalanine + Tetrahydrobiopterin + Oxygen <=> L-Tyrosine + 4a-Hydroxytetrahydrobiopterin (R07211, EC 1.14.16.1). Catalysed by phenylalanine-4-hydroxylase: phhA.
4a-Hydroxytetrahydrobiopterin <=> Dihydrobiopterin. 4a-Hydroxytetrahydrobiopterin <=> Dihydrobiopterin + H2O (R04734, EC 4.2.1.96). Catalysed by 4a-hydroxytetrahydrobiopterin dehydratase: phhB (L483_24530).
Tetrahydrobiopterin <=> 7,8-Dihydrobiopterin. Tetrahydrobiopterin + NADP+ <=> 7,8-Dihydrobiopterin + NADPH + H+ (R11765, EC 1.5.1.3). Catalysed by dihydrofolate reductase: L483_30795.
L-Ornithine <=> L-Proline. L-Ornithine <=> L-Proline + Ammonia (R00671, EC 4.3.1.12). Catalysed by ornithine cyclodeaminase: L483_18510.
O-Acetyl-L-serine <=> S-Sulfo-L-cysteine. O-Acetyl-L-serine + Thiosulfate <=> S-Sulfo-L-cysteine + Acetate (R03132, EC 2.5.1.144). Catalysed by S-sulfo-L-cysteine synthase (O-acetyl-L-serine-dependent): L483_05840.
Naringenin <=> Naringenin 7-O-beta-D-glucoside. Naringenin 7-O-beta-D-glucoside + H2O <=> Naringenin + beta-D-Glucose (R13081, EC 3.2.1.21). Catalysed by beta-glucosidase: L483_26435.
Tyramine <=> 4-Hydroxyphenylacetaldehyde. Tyramine + H2O + Oxygen <=> 4-Hydroxyphenylacetaldehyde + Ammonia + Hydrogen peroxide (R02382, EC 1.4.3.4). Catalysed by monoamine oxidase: L483_20065, L483_30065.
(2S)-3-Sulfolactaldehyde <=> (S)-3-Sulfolactate. (2S)-3-Sulfolactaldehyde + NAD+ + H2O <=> (S)-3-Sulfolactate + NADH + H+ (R11677, EC 1.2.1.97). Catalysed by 3-sulfolactaldehyde dehydrogenase: gabD.
(S)-4-Hydroxymandelonitrile <=> Dhurrin. Dhurrin + H2O <=> (S)-4-Hydroxymandelonitrile + beta-D-Glucose (R10035, EC 3.2.1.21). Catalysed by beta-glucosidase: L483_26435.
Galactosylceramide <=> Sulfatide. Sulfatide + H2O <=> Galactosylceramide + Sulfate (R04856, EC 3.1.6.1). Catalysed by arylsulfatase: L483_20025, L483_21980.
Reduced FMN <=> FMN. Reduced FMN + NADP+ <=> FMN + NADPH + H+ (R05706, EC 1.5.1.38). Catalysed by FMN reductase: L483_00920, L483_19550.
Reduced FMN <=> Dimethylbenzimidazole. Reduced FMN + Oxygen <=> Dimethylbenzimidazole + D-Erythrose 4-phosphate + H2O (R09083, EC 1.13.11.79). Catalysed by 5,6-dimethylbenzimidazole synthase: L483_05925.
Reduced FMN <=> Prenylated FMNH2. Dimethylallyl phosphate + Reduced FMN <=> Prenylated FMNH2 + Orthophosphate (R11225, EC 2.5.1.129). Catalysed by flavin prenyltransferase: L483_02870.
Methylamine <=> Formaldehyde. Methylamine + H2O + 2 Amicyanin <=> Formaldehyde + Ammonia + 2 Reduced amicyanin + 2 H+ (R00606, EC 1.4.9.1). Catalysed by quinohemoprotein amine dehydrogenase: L483_18160.
Formaldehyde <=> Formate. Formaldehyde + NAD+ + H2O <=> Formate + NADH + H+ (R00604, EC 1.2.1.46). Catalysed by glutathione-independent formaldehyde dehydrogenase: L483_01670, L483_11695, L483_16825.
S-(Hydroxymethyl)glutathione <=> S-Formylglutathione. S-(Hydroxymethyl)glutathione + NAD+ <=> S-Formylglutathione + NADH + H+ (R06983, EC 1.1.1.284). Catalysed by S-(hydroxymethyl)glutathione dehydrogenase / alcohol dehydrogenase: L483_05660, L483_14650.
S-Formylglutathione <=> Formate. S-Formylglutathione + H2O <=> Formate + Glutathione (R00527, EC 3.1.2.12). Catalysed by S-formylglutathione hydrolase: L483_05665.
Methylamine <=> N-Methyl-L-glutamate. Methylamine + L-Glutamate <=> Ammonia + N-Methyl-L-glutamate (R01586, EC 2.1.1.21). Catalysed by methylamine---glutamate N-methyltransferase subunit A: L483_16940, L483_19185; methylamine---glutamate N-methyltransferase subunit B: L483_16935, L483_19180; methylamine---glutamate N-methyltransferase subunit C: L483_16930, L483_19175.
Trimethylamine <=> Trimethylamine N-oxide. Trimethylamine + NADPH + H+ + Oxygen <=> Trimethylamine N-oxide + NADP+ + H2O (R05623, EC 1.14.13.148). Catalysed by trimethylamine monooxygenase: L483_19090.
D-Galacturonate <=> D-Galactaro-1,5-lactone. D-Galacturonate + NAD+ <=> D-Galactaro-1,5-lactone + NADH + H+ (R10841, EC 1.1.1.203). Catalysed by uronate dehydrogenase: L483_19520, L483_21795, L483_25550.
Molybdoenzyme molybdenum cofactor <=> Guanylyl molybdenum cofactor. Molybdoenzyme molybdenum cofactor + GTP <=> Guanylyl molybdenum cofactor + Diphosphate (R11581, EC 2.7.7.77). Catalysed by molybdenum cofactor guanylyltransferase: L483_18135.
Molybdoenzyme molybdenum cofactor <=> Cytidylyl molybdenum cofactor. Molybdoenzyme molybdenum cofactor + CTP <=> Cytidylyl molybdenum cofactor + Diphosphate (R11582, EC 2.7.7.76). Catalysed by molybdenum cofactor cytidylyltransferase: L483_23480.
Dopamine <=> 3,4-Dihydroxyphenylacetaldehyde. Dopamine + H2O + Oxygen <=> 3,4-Dihydroxyphenylacetaldehyde + Ammonia + Hydrogen peroxide (R04300, EC 1.4.3.4). Catalysed by monoamine oxidase: L483_20065, L483_30065.
3-Methoxytyramine <=> 3-Methoxy-4-hydroxyphenylacetaldehyde. 3-Methoxytyramine + H2O + Oxygen <=> 3-Methoxy-4-hydroxyphenylacetaldehyde + Hydrogen peroxide + Ammonia (R04890, EC 1.4.3.4). Catalysed by monoamine oxidase: L483_20065, L483_30065.
5-Oxoproline <=> L-Glutamate. ATP + 5-Oxoproline + 2 H2O <=> ADP + Orthophosphate + L-Glutamate (R00251, EC 3.5.2.9). Catalysed by 5-oxoprolinase (ATP-hydrolysing) subunit A: L483_12780, L483_24980; 5-oxoprolinase (ATP-hydrolysing) subunit B: L483_24975; 5-oxoprolinase (ATP-hydrolysing) subunit C: L483_24970.
Propanoate <=> Propanoyl-CoA. ATP + Propanoate + CoA <=> ADP + Orthophosphate + Propanoyl-CoA (R00920, EC 6.2.1.13). Catalysed by acetate---CoA ligase (ADP-forming): L483_19380.
Propanoate <=> Propanoyl-CoA. ATP + Propanoate + CoA <=> AMP + Diphosphate + Propanoyl-CoA (R00925, EC 6.2.1.1, 6.2.1.17). Catalysed by acetyl-CoA synthetase: L483_08865, L483_24510, L483_28065; propionyl-CoA synthetase: L483_09505.
myo-Inositol 4-phosphate <=> myo-Inositol. myo-Inositol 4-phosphate + H2O <=> myo-Inositol + Orthophosphate (R01186, EC 3.1.3.25). Catalysed by myo-inositol-1(or 4)-monophosphatase: L483_04240.
Agmatine <=> N-Carbamoylputrescine. Agmatine + H2O <=> N-Carbamoylputrescine + Ammonia (R01416, EC 3.5.3.12). Catalysed by agmatine deiminase: L483_01070, L483_27645, L483_27660.
N-Carbamoylputrescine <=> Putrescine. N-Carbamoylputrescine + H2O <=> Putrescine + CO2 + Ammonia (R01152, EC 3.5.1.53). Catalysed by N-carbamoylputrescine amidase: L483_27650.
4-Aminobutyraldehyde <=> 4-Aminobutanoate. 4-Aminobutyraldehyde + NADP+ + H2O <=> 4-Aminobutanoate + NADPH + H+ (R01986, EC 1.2.1.3). Catalysed by aldehyde dehydrogenase (NAD+): L483_19360.
4-Aminobutyraldehyde <=> 4-Aminobutanoate. 4-Aminobutyraldehyde + NAD+ + H2O <=> 4-Aminobutanoate + NADH + H+ (R02549, EC 1.2.1.19, 1.2.1.3, 1.2.1.-). Catalysed by aldehyde dehydrogenase (NAD+): L483_19360; aminobutyraldehyde dehydrogenase: L483_05275; 4-guanidinobutyraldehyde dehydrogenase / NAD-dependent aldehyde dehydrogenase: L483_31550.
Putrescine <=> 4-Aminobutyraldehyde. Putrescine + Pyruvate <=> 4-Aminobutyraldehyde + L-Alanine (R08714, EC 2.6.1.113). Catalysed by putrescine---pyruvate transaminase: L483_08655, L483_10465, L483_31080.
Carboxyspermidine <=> Spermidine. Carboxyspermidine <=> Spermidine + CO2 (R09081, EC 4.1.1.96). Catalysed by carboxynorspermidine decarboxylase: L483_12870.
L-Noradrenaline <=> 3,4-Dihydroxymandelaldehyde. L-Noradrenaline + H2O + Oxygen <=> 3,4-Dihydroxymandelaldehyde + Ammonia + Hydrogen peroxide (R02532, EC 1.4.3.4). Catalysed by monoamine oxidase: L483_20065, L483_30065.
3,4-Dihydroxymandelaldehyde <=> L-Adrenaline. L-Adrenaline + H2O + Oxygen <=> 3,4-Dihydroxymandelaldehyde + Methylamine + Hydrogen peroxide (R02919, EC 1.4.3.4). Catalysed by monoamine oxidase: L483_20065, L483_30065.
L-Metanephrine <=> 3-Methoxy-4-hydroxyphenylglycolaldehyde. L-Metanephrine + H2O + Oxygen <=> 3-Methoxy-4-hydroxyphenylglycolaldehyde + Hydrogen peroxide + Methylamine (R04894, EC 1.4.3.4). Catalysed by monoamine oxidase: L483_20065, L483_30065.
3,4-Dihydroxymandelaldehyde <=> 3,4-Dihydroxyphenylethyleneglycol. 3,4-Dihydroxyphenylethyleneglycol + NAD+ <=> 3,4-Dihydroxymandelaldehyde + NADH + H+ (R04880, EC 1.1.1.1). Catalysed by S-(hydroxymethyl)glutathione dehydrogenase / alcohol dehydrogenase: L483_05660, L483_14650; alcohol dehydrogenase, propanol-preferring: adhP.
L-Normetanephrine <=> 3-Methoxy-4-hydroxyphenylglycolaldehyde. L-Normetanephrine + H2O + Oxygen <=> 3-Methoxy-4-hydroxyphenylglycolaldehyde + Ammonia + Hydrogen peroxide (R04893, EC 1.4.3.4). Catalysed by monoamine oxidase: L483_20065, L483_30065.
Creatine <=> Sarcosine. Creatine + H2O <=> Sarcosine + Urea (R01566, EC 3.5.3.3). Catalysed by creatinase: L483_19245, L483_21915.
Creatinine <=> Creatine. Creatinine + H2O <=> Creatine (R01884, EC 3.5.2.10). Catalysed by creatinine amidohydrolase: L483_21945.
Creatinine <=> N-Methylhydantoin. Creatinine + H2O <=> N-Methylhydantoin + Ammonia (R02922, EC 3.5.4.21). Catalysed by cytosine/creatinine deaminase: L483_17530.
N-Methylhydantoin <=> N-Carbamoylsarcosine. ATP + N-Methylhydantoin + 2 H2O <=> ADP + Orthophosphate + N-Carbamoylsarcosine (R03187, EC 3.5.2.14). Catalysed by N-methylhydantoinase B: L483_19530.
L-Glutamate 5-semialdehyde <=> L-Glutamate. L-Glutamate 5-semialdehyde + NAD+ + H2O <=> L-Glutamate + NADH + H+ (R00245, EC 1.2.1.88). Catalysed by RHH-type transcriptional regulator, proline utilization regulon repressor / proline dehydrogenase / delta 1-pyrroline-5-carboxylate dehydrogenase: putA.
3'-Phosphoadenylyl sulfate <=> Adenylyl sulfate. 3'-Phosphoadenylyl sulfate + H2O <=> Adenylyl sulfate + Orthophosphate (R00508, EC 3.1.3.7). Catalysed by 3'(2'), 5'-bisphosphate nucleotidase: L483_01045.
Parapyruvate <=> Pyruvate. Parapyruvate <=> 2 Pyruvate (R00008, EC 4.1.3.17). Catalysed by 4-hydroxy-4-methyl-2-oxoglutarate aldolase: L483_20175, L483_21305.
sn-Glycerol 3-phosphate <=> Glycerone phosphate. sn-Glycerol 3-phosphate + NAD+ <=> Glycerone phosphate + NADH + H+ (R00842, EC 1.1.1.94). Catalysed by glycerol-3-phosphate dehydrogenase (NAD(P)+): L483_23190.
sn-Glycerol 3-phosphate <=> Glycerone phosphate. sn-Glycerol 3-phosphate + NADP+ <=> Glycerone phosphate + NADPH + H+ (R00844, EC 1.1.1.94). Catalysed by glycerol-3-phosphate dehydrogenase (NAD(P)+): L483_23190.
sn-Glycerol 3-phosphate <=> Glycerol. ATP + Glycerol <=> ADP + sn-Glycerol 3-phosphate (R00847, EC 2.7.1.30). Catalysed by glycerol kinase: glpK (L483_26090).
sn-Glycerol 3-phosphate <=> Glycerone phosphate. sn-Glycerol 3-phosphate + FAD <=> Glycerone phosphate + FADH2 (R00848, EC 1.1.5.3). Catalysed by glycerol-3-phosphate dehydrogenase: glpD (L483_26100).
sn-Glycerol 3-phosphate <=> 1-Acyl-sn-glycerol 3-phosphate. Acyl phosphate + sn-Glycerol 3-phosphate <=> 1-Acyl-sn-glycerol 3-phosphate + Orthophosphate (R12241, EC 2.3.1.275). Catalysed by acyl phosphate:glycerol-3-phosphate acyltransferase: L483_01995.
1,2-Diacyl-sn-glycerol <=> Phosphatidate. ATP + 1,2-Diacyl-sn-glycerol <=> ADP + Phosphatidate (R02240, EC 2.7.1.107). Catalysed by diacylglycerol kinase (ATP): L483_05755.
3-(Methylthio)propanoate <=> 1,2-Dihydroxy-5-(methylthio)pent-1-en-3-one. 1,2-Dihydroxy-5-(methylthio)pent-1-en-3-one + Oxygen <=> 3-(Methylthio)propanoate + Formate + CO (R07363, EC 1.13.11.53). Catalysed by 1,2-dihydroxy-3-keto-5-methylthiopentene dioxygenase: L483_06690.
Ethanolamine <=> Acetaldehyde. Ethanolamine <=> Acetaldehyde + Ammonia (R00749, EC 4.3.1.7). Catalysed by ethanolamine ammonia-lyase large subunit: L483_02845; ethanolamine ammonia-lyase small subunit: L483_02840.
CDP-diacylglycerol <=> Phosphatidylglycerophosphate. CDP-diacylglycerol + sn-Glycerol 3-phosphate <=> CMP + Phosphatidylglycerophosphate (R01801, EC 2.7.8.5). Catalysed by CDP-diacylglycerol---glycerol-3-phosphate 3-phosphatidyltransferase: L483_22830.
Phosphatidylglycerophosphate <=> Phosphatidylglycerol. Phosphatidylglycerophosphate + H2O <=> Phosphatidylglycerol + Orthophosphate (R02029, EC 3.1.3.27). Catalysed by phosphatidylglycerophosphatase A: L483_02735.
Cardiolipin <=> Phosphatidylglycerol. 2 Phosphatidylglycerol <=> Cardiolipin + Glycerol (R07390, EC 2.7.8.-). Catalysed by cardiolipin synthase A/B: L483_11575, L483_17360, L483_26690, L483_31965.
Cardiolipin <=> Phosphatidylglycerol. Phosphatidylglycerol + Phosphatidylethanolamine <=> Cardiolipin + Ethanolamine (R11062, EC 2.7.8.-). Catalysed by cardiolipin synthase C: L483_31540.
D-Glucose 6-phosphate <=> D-Glucose. ATP + D-Glucose <=> ADP + D-Glucose 6-phosphate (R00299, EC 2.7.1.2). Catalysed by glucokinase: L483_04905.
D-Glucose 6-phosphate <=> D-Fructose 6-phosphate (R00771, EC 5.3.1.9). Catalysed by glucose-6-phosphate isomerase: L483_06590, L483_28060.
Glutathione <=> Cys-Gly. Glutathione + H2O <=> Cys-Gly + L-Glutamate (R00494, EC 3.4.19.13). Catalysed by gamma-glutamyltranspeptidase / glutathione hydrolase: L483_18525, L483_27790.
Cys-Gly <=> Glycine + L-Cysteine. Cys-Gly + H2O <=> L-Cysteine + Glycine (R00899, EC 3.4.11.1, 3.4.11.2). Catalysed by leucyl aminopeptidase: L483_04770; aminopeptidase N: pepN (L483_07420).
Glutathione <=> (5-L-Glutamyl)-L-amino acid. Glutathione + L-Amino acid <=> Cys-Gly + (5-L-Glutamyl)-L-amino acid (R01262, EC 2.3.2.2). Catalysed by gamma-glutamyltranspeptidase / glutathione hydrolase: L483_18525, L483_27790.
Glutathione <=> R-S-Glutathione. RX + Glutathione <=> Halide + R-S-Glutathione (R03522, EC 2.5.1.18). Catalysed by glutathione S-transferase: L483_00610, L483_06635, L483_06985, L483_07450, L483_19565, L483_19985, L483_25600, L483_26920.
R-S-Glutathione <=> R-S-Cysteinylglycine. R-S-Glutathione + H2O <=> R-S-Cysteinylglycine + L-Glutamate (R03916, EC 2.3.2.2). Catalysed by gamma-glutamyltranspeptidase / glutathione hydrolase: L483_18525, L483_27790.
R-S-Cysteinylglycine <=> S-Substituted L-cysteine. R-S-Cysteinylglycine + H2O <=> S-Substituted L-cysteine + Glycine (R04951, EC 3.4.11.1, 3.4.11.2). Catalysed by leucyl aminopeptidase: L483_04770; aminopeptidase N: pepN.
Glutathione disulfide <=> Glutathione. 2 Glutathione + NADP+ <=> Glutathione disulfide + NADPH + H+ (R00115, EC 1.8.1.7). Catalysed by glutathione reductase (NADPH): L483_21415.
Glutathione <=> 5-Oxoproline + Cys-Gly. Glutathione <=> Cys-Gly + 5-Oxoproline (R11861, EC 4.3.2.7). Catalysed by glutathione-specific gamma-glutamylcyclotransferase: L483_31225.
Glutathione disulfide <=> Glutathione. Hydrogen peroxide + 2 Glutathione <=> Glutathione disulfide + 2 H2O (R00274, EC 1.11.1.9). Catalysed by glutathione peroxidase: L483_03925, L483_05985, L483_06885.
Glutathione disulfide <=> Glutathione. 2 Glutathione + ROOH <=> Glutathione disulfide + H2O + ROH (R12578, EC 1.11.1.27). Catalysed by glutaredoxin/glutathione-dependent peroxiredoxin: L483_11020.
L-Fuculose 1-phosphate <=> Glycerone phosphate. L-Fuculose 1-phosphate <=> Glycerone phosphate + (S)-Lactaldehyde (R02262, EC 4.1.2.17). Catalysed by L-fuculose-phosphate aldolase: L483_07515.
Nitroalkane <=> Nitrite. Ethylnitronate + Oxygen + Reduced FMN <=> Acetaldehyde + Nitrite + FMN + H2O (R00025, EC 1.13.12.16). Catalysed by nitronate monooxygenase: L483_02185, L483_21455.
Peptide <=> L-Proline. Peptide + H2O <=> L-Proline + Peptide (R00135, EC 3.4.11.5). Catalysed by proline iminopeptidase: L483_30295.
(R)-Malate <=> Pyruvate. (R)-Malate + NAD+ <=> Pyruvate + CO2 + NADH + H+ (R00215, EC 1.1.1.83). Catalysed by tartrate dehydrogenase/decarboxylase / D-malate dehydrogenase: L483_19315.
4-Carboxy-4-hydroxy-2-oxoadipate <=> Oxaloacetate. 4-Carboxy-4-hydroxy-2-oxoadipate <=> Oxaloacetate + Pyruvate (R00350, EC 4.1.3.17). Catalysed by 4-hydroxy-4-methyl-2-oxoglutarate aldolase: L483_20175, L483_21305.
4-Hydroxy-2-oxoglutarate <=> Glyoxylate. 4-Hydroxy-2-oxoglutarate <=> Pyruvate + Glyoxylate (R00470, EC 4.1.3.42). Catalysed by 2-dehydro-3-deoxyphosphogluconate aldolase / (4S)-4-hydroxy-2-oxoglutarate aldolase: L483_04970.
L-Asparagine <=> L-Aspartate. L-Asparagine + H2O <=> L-Aspartate + Ammonia (R00485, EC 3.5.1.1, 3.5.1.38). Catalysed by L-asparaginase: L483_02610, L483_25610; glutamin-(asparagin-)ase: L483_21245.
L-Asparagine <=> L-Aspartate. ATP + L-Aspartate + L-Glutamine + H2O <=> AMP + Diphosphate + L-Asparagine + L-Glutamate (R00578, EC 6.3.5.4). Catalysed by asparagine synthase (glutamine-hydrolysing): L483_06280.
ITP <=> IMP. ITP + H2O <=> IMP + Diphosphate (R00720, EC 3.6.1.66). Catalysed by XTP/dITP diphosphohydrolase: L483_30645; nucleoside triphosphate diphosphatase: L483_05855.
ITP <=> IDP. ATP + IDP <=> ADP + ITP (R00722, EC 2.7.4.6). Catalysed by nucleoside-diphosphate kinase: L483_04295.
Ethanol <=> Acetaldehyde. Ethanol + NADP+ <=> Acetaldehyde + NADPH + H+ (R00746, EC 1.1.1.2). Catalysed by alcohol dehydrogenase (NADP+): L483_09925.
Ethanol <=> Acetaldehyde. Ethanol + NAD+ <=> Acetaldehyde + NADH + H+ (R00754, EC 1.1.1.1). Catalysed by S-(hydroxymethyl)glutathione dehydrogenase / alcohol dehydrogenase: L483_05660, L483_14650; alcohol dehydrogenase, propanol-preferring: adhP; alcohol / (R,R)-butanediol / aldehyde dehydrogenase: L483_11240.
D-Ribose <=> D-Ribose 5-phosphate. ATP + D-Ribose <=> ADP + D-Ribose 5-phosphate (R01051, EC 2.7.1.15). Catalysed by ribokinase: L483_21220.
ADP-ribose <=> D-Ribose 5-phosphate. ADP-ribose + H2O <=> AMP + D-Ribose 5-phosphate (R01054, EC 3.6.1.13, 3.6.1.-). Catalysed by ADP-ribose diphosphatase: L483_29745; ADP compounds hydrolase: L483_01040.
Butanal <=> Butanoyl-CoA. Butanal + CoA + NAD+ <=> Butanoyl-CoA + NADH + H+ (R01172, EC 1.2.1.10, 1.2.1.87). Catalysed by acetaldehyde/propanal dehydrogenase: L483_14060.
O-Acetyl-L-homoserine <=> L-Homocysteine. O-Acetyl-L-homoserine + Hydrogen sulfide <=> L-Homocysteine + Acetate (R01287, EC 2.5.1.49). Catalysed by O-acetylhomoserine (thiol)-lyase: L483_20085.
2-Oxosuccinamate <=> Oxaloacetate. 2-Oxosuccinamate + H2O <=> Oxaloacetate + Ammonia (R00348, EC 3.5.1.3). Catalysed by omega-amidase: L483_04345.
5-Methylcytosine <=> Thymine. 5-Methylcytosine + H2O <=> Thymine + Ammonia (R01411, EC 3.5.4.1). Catalysed by cytosine/creatinine deaminase: L483_17530.
Cob(I)alamin <=> Cobamide coenzyme. ATP + Cob(I)alamin <=> Triphosphate + Cobamide coenzyme (R01492, EC 2.5.1.17). Catalysed by cob(I)alamin adenosyltransferase: L483_26910; cob(I)alamin adenosyltransferase: L483_05915.
2-Amino-2-deoxy-D-gluconate <=> 2-Dehydro-3-deoxy-D-gluconate. 2-Amino-2-deoxy-D-gluconate <=> 2-Dehydro-3-deoxy-D-gluconate + Ammonia (R01544, EC 4.3.1.9). Catalysed by glucosaminate ammonia-lyase: L483_03945.
Deoxycytidine <=> dCMP. dCMP + H2O <=> Deoxycytidine + Orthophosphate (R01664, EC 3.1.3.5). Catalysed by 5'-nucleotidase: L483_20010, L483_26370; 5'/3'-nucleotidase: L483_05680.
Pyridoxal <=> Pyridoxamine. Pyridoxamine + H2O + Oxygen <=> Pyridoxal + Ammonia + Hydrogen peroxide (R01710, EC 1.4.3.5). Catalysed by pyridoxamine 5'-phosphate oxidase: L483_25790.
Pyridoxal <=> Pyridoxine. Pyridoxine + Oxygen <=> Pyridoxal + Hydrogen peroxide (R01711, EC 1.4.3.5). Catalysed by pyridoxamine 5'-phosphate oxidase: L483_25790.
(R)-S-Lactoylglutathione <=> (R)-Lactate. (R)-S-Lactoylglutathione + H2O <=> Glutathione + (R)-Lactate (R01736, EC 3.1.2.6). Catalysed by hydroxyacylglutathione hydrolase: L483_03905, L483_14385, L483_14775, L483_23065.
2-Keto-D-gluconic acid <=> D-Gluconic acid. D-Gluconic acid + NADP+ <=> 2-Keto-D-gluconic acid + NADPH + H+ (R01739, EC 1.1.1.215). Catalysed by glyoxylate/hydroxypyruvate/2-ketogluconate reductase: L483_27355.
2-Keto-D-gluconic acid <=> D-Gluconic acid. D-Gluconic acid + FAD <=> 2-Keto-D-gluconic acid + FADH2 (R01741, EC 1.1.99.3). Catalysed by gluconate 2-dehydrogenase alpha chain: L483_11465, L483_13840; gluconate 2-dehydrogenase gamma chain: L483_11460, L483_13835; gluconate 2-dehydrogenase (acceptor) , cytochrome c subunit: L483_13845, L483_18970.
O-Acetyl-L-homoserine <=> L-Homoserine. Acetyl-CoA + L-Homoserine <=> CoA + O-Acetyl-L-homoserine (R01776, EC 2.3.1.31). Catalysed by homoserine O-acetyltransferase/O-succinyltransferase: metX.
